KBase model GCF_000220625.1: Reactions with no subsystem (part 1 of 2)
Organism: Capnocytophaga canimorsus Cc5
183 reactions and 150 genes.

- ATP + CoA + fa6 → PPi + AMP + fa6coa in the cytosol. FACOAL160(ISO) (EC 6.2.1.3), encoded by CCAN_RS09685 and CCAN_RS07505.
- fa6coa + 1-isohexadecanoyl-sn-glycerol 3-phosphate → CoA + H+ + 1,2-diisohexadecanoyl-sn-glycerol 3-phosphate in the cytosol. isohexadecanoyl-1-acylglycerol-3-phosphate O-acyltransferase (EC 2.3.1.51), encoded by CCAN_RS09585 and CCAN_RS07265.
- CTP + 1,2-diisohexadecanoyl-sn-glycerol 3-phosphate ⇌ PPi + H+ + CDP-1,2-diisohexadecanoylglycerol in the cytosol. isohexadecanoyl-phosphatidate cytidylyltransferase (EC 2.7.7.41), encoded by CCAN_RS03495.
- L-Serine + CDP-1,2-diisohexadecanoylglycerol → CMP + 2 H+ + Diisohexadecanoylphosphatidylserine in the cytosol. isohexadecanoyl-CDPdiacylglycerol-serine O-phosphatidyltransferase (EC 2.7.8.8), encoded by CCAN_RS04640.
- 2 H+ + Diisohexadecanoylphosphatidylserine ⇌ CO2 + Diisohexadecanoylphosphatidylethanolamine in the cytosol. isohexadecanoyl-phosphatidylserine decarboxylase (EC 4.1.1.65), encoded by CCAN_RS03500.
- CoA + 2 H+ + 14-methyl-pentadecanoyl-ACP ⇌ fa6coa + ACP in the cytosol. 14-methyl-pentadecanoyl-ACP:[acyl-carrier-protein] transferase (EC 2.3.1.0), encoded by CCAN_RS06610.
- CoA + Myristoyl-ACP ⇌ Myristoyl-CoA + ACP in the cytosol. [Acyl-carrier-protein] acetyltransferase, encoded by CCAN_RS06610.
- H+ + Myristoyl-CoA + 1-tetradecanoyl-sn-glycerol 3-phosphate → CoA + 1,2-ditetradecanoyl-sn-glycerol 3-phosphate in the cytosol. myristoyl-1-acylglycerol-3-phosphate O-acyltransferase (EC 2.3.1.51), encoded by CCAN_RS09585 and CCAN_RS07265.
- CoA + H+ + Octodecanoyl-ACP ⇌ strcoa + ACP in the cytosol. stearyl-ACP:[acyl-carrier-protein] transferase (EC 2.3.1.3), encoded by CCAN_RS06610.
- H+ + strcoa + 1-octadecanoyl-sn-glycerol 3-phosphate → CoA + 1,2-dioctadecanoyl-sn-glycerol 3-phosphate in the cytosol. stearoyl-1-acylglycerol-3-phosphate O-acyltransferase (EC 2.3.1.51), encoded by CCAN_RS09585 and CCAN_RS07265.
- CoA + 2 H+ + 13-methyl-tetra-decanoyl-ACP ⇌ fa3coa + ACP in the cytosol. 13-methyl-tetra-decanoyl-ACP:[acyl-carrier-protein] transferase (EC 2.3.1.0), encoded by CCAN_RS06610.
- fa3coa + 1-isopentadecanoyl-sn-glycerol 3-phosphate → CoA + H+ + 1,2-diisopentadecanoyl-sn-glycerol 3-phosphate in the cytosol. isopentadecanoyl-1-acylglycerol-3-phosphate O-acyltransferase (EC 2.3.1.51), encoded by CCAN_RS09585 and CCAN_RS07265.
- CTP + 1,2-diisopentadecanoyl-sn-glycerol 3-phosphate ⇌ PPi + H+ + CDP-1,2-diisopentadecanoylglycerol in the cytosol. isopentadecanoyl-phosphatidate cytidylyltransferase (EC 2.7.7.41), encoded by CCAN_RS03495.
- L-Serine + CDP-1,2-diisopentadecanoylglycerol → CMP + 2 H+ + Diisopentadecanoylphosphatidylserine in the cytosol. isopentadecanoyl-CDPdiacylglycerol-serine O-phosphatidyltransferase (EC 2.7.8.8), encoded by CCAN_RS04640.
- 2 H+ + Diisopentadecanoylphosphatidylserine ⇌ CO2 + Diisopentadecanoylphosphatidylethanolamine in the cytosol. isopentadecanoyl-phosphatidylserine decarboxylase (EC 4.1.1.65), encoded by CCAN_RS03500.
- 2-Methylbutyryl-CoA + ACP ⇌ CoA + H+ + 2-methylbutyryl-ACP in the cytosol. 2-methylbutanoyl-CoA:[acyl-carrier-protein] transferase (EC 2.3.1.0), encoded by CCAN_RS06610.
- Malonyl-acyl-carrierprotein- + 2-methylbutyryl-ACP → CO2 + ACP + 4-methyl-3-oxo-hexanoyl-ACP in the cytosol. 4-methyl-3-oxo-hexanoyl-ACP:malonyl-[acyl-carrier-protein] C-acyltransferase (decarboxylating) (EC 2.3.1.0), encoded by CCAN_RS00755 and CCAN_RS01055 and CCAN_RS02610 and CCAN_RS05185 and CCAN_RS01330.
- Isobutyryl-CoA + ACP ⇌ CoA + H+ + isobutyryl-ACP in the cytosol. 2-methylpropionyl-CoA:[acyl-carrier-protein] transferase (EC 2.3.1.0), encoded by CCAN_RS06610.
- Malonyl-acyl-carrierprotein- + isobutyryl-ACP → CO2 + ACP + 4-methyl-3-oxo-pentanoyl-ACP in the cytosol. 2-methylpropionyl-ACP:malonyl-[acyl-carrier-protein] C-acyltransferase (decarboxylating) (EC 2.3.1.0), encoded by CCAN_RS00755 and CCAN_RS01055 and CCAN_RS02610 and CCAN_RS05185 and CCAN_RS01330.
- CoA + 2 H+ + 14-methyl-hexa-decanoyl-ACP ⇌ fa12coa + ACP in the cytosol. 14-methyl-hexa-decanoyl-ACP:[acyl-carrier-protein] transferase (EC 2.3.1.0), encoded by CCAN_RS06610.
- fa12coa + 1-anteisoheptadecanoyl-sn-glycerol 3-phosphate → CoA + H+ + 1,2-dianteisoheptadecanoyl-sn-glycerol 3-phosphate in the cytosol. anteisoheptadecanoyl-1-acylglycerol-3-phosphate O-acyltransferase (EC 2.3.1.51), encoded by CCAN_RS09585 and CCAN_RS07265.
- CTP + 1,2-dianteisoheptadecanoyl-sn-glycerol 3-phosphate ⇌ PPi + H+ + CDP-1,2-dianteisoheptadecanoylglycerol in the cytosol. anteisoheptadecanoyl-phosphatidate cytidylyltransferase (EC 2.7.7.41), encoded by CCAN_RS03495.
- L-Serine + CDP-1,2-dianteisoheptadecanoylglycerol → CMP + 2 H+ + Dianteisoheptadecanoylphosphatidylserine in the cytosol. anteisoheptadecanoyl-CDPdiacylglycerol-serine O-phosphatidyltransferase (EC 2.7.8.8), encoded by CCAN_RS04640.
- 2 H+ + Dianteisoheptadecanoylphosphatidylserine ⇌ CO2 + Dianteisoheptadecanoylphosphatidylethanolamine in the cytosol. anteisoheptadecanoyl-phosphatidylserine decarboxylase (EC 4.1.1.65), encoded by CCAN_RS03500.
- 35.5403 H2O + 40.1102 ATP + 0.00309647 NAD + 0.00309647 NADP + 0.00309647 CoA + 0.00309647 FAD + 0.00309647 Pyridoxal phosphate + 0.00309647 S-Adenosyl-L-methionine + 0.219088 L-Glutamate + 0.00309647 Heme + 0.00309647 Mn2+ + 0.50987 Glycine + 0.00309647 Zn2+ + 0.427934 L-Alanine + 0.135407 GTP + 0.285438 L-Lysine + 0.200831 L-Aspartate + 0.00309647 GSH + 0.00309647 Sulfate + 0.246697 L-Arginine + 0.0841036 CTP + 0.219088 L-Glutamine + 0.179456 L-Serine + 0.00309647 TPP + 0.00309647 Cu2+ + 0.127801 L-Methionine + 0.0908319 UTP + 0.00309647 Ca2+ + 0.0472019 L-Tryptophan + 0.154519 L-Phenylalanine + 0.120677 L-Tyrosine + 0.0761465 L-Cysteine + 0.00309647 Tetrahydrofolate + 0.00309647 Cl- + 0.375389 L-Leucine + 0.0204774 dATP + 0.00309647 Putrescine + 0.0792636 L-Histidine + 0.184355 L-Proline + 0.200831 L-Asparagine + 0.00309647 Co2+ + 0.352233 L-Valine + 0.211073 L-Threonine + 0.00309647 Calomide + 0.00309647 10-Formyltetrahydrofolate + 0.00309647 K+ + 0.00309647 Riboflavin + 0.0115686 dGTP + 0.00309647 Mg + 0.00309647 Spermidine + 0.241799 L-Isoleucine + 0.00309647 5-Methyltetrahydrofolate + 0.0115686 dCTP + 0.0204774 TTP + 0.00309647 Siroheme + 0.0250106 Bactoprenyl diphosphate + 0.00309647 Fe2+ + 0.00309647 fe3 + 0.00309647 ACP + 0.00309647 2-Demethylmenaquinone 8 + 0.0250106 core oligosaccharide lipid A + 0.00309647 Menaquinone 8 + 0.010648 phosphatidylethanolamine dioctadecanoyl + 0.010648 Phosphatidylglycerol dioctadecanoyl + 0.00309647 Ubiquinone-8 + 0.0250106 Peptidoglycan polymer (n subunits) + 0.010648 Diisoheptadecanoylphosphatidylethanolamine + 0.010648 Dianteisoheptadecanoylphosphatidylethanolamine + 0.010648 Diisoheptadecanoylphosphatidylglycerol + 0.010648 Dianteisoheptadecanoylphosphatidylglycerol + 0.010648 Stearoylcardiolipin (B. subtilis) + 0.010648 Isoheptadecanoylcardiolipin (B. subtilis) + 0.010648 Anteisoheptadecanoylcardiolipin (B. subtilis) + Protein biosynthesis + DNA replication + RNA transcription → 40 ADP + 39.9969 Phosphate + 0.48461 PPi + 40 H+ + 0.00309647 Dimethylbenzimidazole + 0.00309647 Cobinamide + Biomass + 0.00309647 apo-ACP + 0.0250106 Peptidoglycan polymer (n-1 subunits) in the cytosol. GramNegativeBiomass auto biomass, no gene assigned.
- Undecaprenyl-diphospho-N-acetylmuramoyl--N-acetylglucosamine-L-ala-D-glu-meso-2-6-diaminopimeloyl-D-ala-D-ala + Peptidoglycan polymer (n-1 subunits) ⇌ Bactoprenyl diphosphate + Peptidoglycan polymer (n subunits) in the cytosol. Peptidoglycan subunit synthesis, encoded by CCAN_RS08535.
- Glycerol-3-phosphate + CDP-1,2-dianteisoheptadecanoylglycerol → CMP + Dianteisoheptadecanoylphosphatidylglycerophosphate in the cytosol. anteisoheptadecanoyl-CDPdiacylglycerol:sn-glycerol-3-phosphate 3-phosphatidyltransferase (EC 2.7.8.5), no gene assigned.
- H2O + Dianteisoheptadecanoylphosphatidylglycerophosphate → Phosphate + H+ + Dianteisoheptadecanoylphosphatidylglycerol in the cytosol. anteisoheptadecanoyl-Phosphatidylglycerophosphate phosphohydrolase (EC 3.1.3.27), no gene assigned.
- 2 Dianteisoheptadecanoylphosphatidylglycerol ⇌ Glycerol + Anteisoheptadecanoylcardiolipin (B. subtilis) in the cytosol. anteisoheptadecanoyl-cardiolipin synthase, encoded by CCAN_RS00390.
- 2 Phosphatidylglycerol dioctadecanoyl ⇌ Glycerol + Stearoylcardiolipin (B. subtilis) in the cytosol. stearoyl-cardiolipin synthase, encoded by CCAN_RS00390.
- 2 Diisoheptadecanoylphosphatidylglycerol ⇌ Glycerol + Isoheptadecanoylcardiolipin (B. subtilis) in the cytosol. isoheptadecanoyl-cardiolipin synthase, encoded by CCAN_RS00390.
- 2 Phosphatidylglycerol ditetradecanoyl ⇌ Glycerol + Myristoylcardiolipin (B. subtilis) in the cytosol. myristoyl-cardiolipin synthase, encoded by CCAN_RS00390.
- 2 Diisohexadecanoylphosphatidylglycerol ⇌ Glycerol + Isohexadecanoylcardiolipin (B. subtilis) in the cytosol. isohexadecanoyl-cardiolipin synthase, encoded by CCAN_RS00390.
- 2 Diisopentadecanoylphosphatidylglycerol ⇌ Glycerol + Isopentadecanoylcardiolipin (B. subtilis) in the cytosol. isopentadecanoyl-cardiolipin synthase, encoded by CCAN_RS00390.
- 2 Phosphatidylglycerol dihexadecanoyl ⇌ Glycerol + Palmitoylcardiolipin (B. subtilis) in the cytosol. palmitoyl-cardiolipin synthase, encoded by CCAN_RS00390.
- 2 Diisotetradecanoylphosphatidylglycerol ⇌ Glycerol + Isotetradecanoylcardiolipin (B. subtilis) in the cytosol. isotetradecanoyl-cardiolipin synthase, encoded by CCAN_RS00390.
- 2 Dianteisopentadecanoylphosphatidylglycerol ⇌ Glycerol + Anteisopentadecanoylcardiolipin (B. subtilis) in the cytosol. anteisopentadecanoyl-cardiolipin synthase, encoded by CCAN_RS00390.
- Glycerol-3-phosphate + fa12coa → CoA + 1-anteisoheptadecanoyl-sn-glycerol 3-phosphate in the cytosol. anteisoheptadecanoyl-glycerol-3-phosphate O-acyltransferase (EC 2.3.1.15), no gene assigned.
- CoA + 2 H+ + 12-methyl-tetra-decanoyl-ACP ⇌ fa4coa + ACP in the cytosol. 12-methyl-tetra-decanoyl-ACP:[acyl-carrier-protein] transferase (EC 2.3.1.0), encoded by CCAN_RS06610.
- fa4coa + 1-anteisopentadecanoyl-sn-glycerol 3-phosphate → CoA + H+ + 1,2-dianteisopentadecanoyl-sn-glycerol 3-phosphate in the cytosol. anteisopentadecanoyl-1-acylglycerol-3-phosphate O-acyltransferase (EC 2.3.1.51), encoded by CCAN_RS09585 and CCAN_RS07265.
- CTP + 1,2-dianteisopentadecanoyl-sn-glycerol 3-phosphate ⇌ PPi + H+ + CDP-1,2-dianteisopentadecanoylglycerol in the cytosol. anteisopentadecanoyl-phosphatidate cytidylyltransferase (EC 2.7.7.41), encoded by CCAN_RS03495.
- L-Serine + CDP-1,2-dianteisopentadecanoylglycerol → CMP + 2 H+ + Dianteisopentadecanoylphosphatidylserine in the cytosol. anteisopentadecanoyl-CDPdiacylglycerol-serine O-phosphatidyltransferase (EC 2.7.8.8), encoded by CCAN_RS04640.
- 2 H+ + Dianteisopentadecanoylphosphatidylserine ⇌ CO2 + Dianteisopentadecanoylphosphatidylethanolamine in the cytosol. anteisopentadecanoyl-phosphatidylserine decarboxylase (EC 4.1.1.65), encoded by CCAN_RS03500.
- CoA + 2 H+ + 12-methyl-tridecanoyl-ACP ⇌ fa1coa + ACP in the cytosol. 12-methyl-tridecanoyl-ACP:[acyl-carrier-protein] transferase (EC 2.3.1.0), encoded by CCAN_RS06610.
- fa1coa + 1-isotetradecanoyl-sn-glycerol 3-phosphate → CoA + H+ + 1,2-diisotetradecanoyl-sn-glycerol 3-phosphate in the cytosol. isotetradecanoyl-1-acylglycerol-3-phosphate O-acyltransferase (EC 2.3.1.51), encoded by CCAN_RS09585 and CCAN_RS07265.
- CTP + 1,2-diisotetradecanoyl-sn-glycerol 3-phosphate ⇌ PPi + H+ + CDP-1,2-diisotetradecanoylglycerol in the cytosol. isotetradecanoyl-phosphatidate cytidylyltransferase (EC 2.7.7.41), encoded by CCAN_RS03495.
- L-Serine + CDP-1,2-diisotetradecanoylglycerol → CMP + 2 H+ + Diisotetradecanoylphosphatidylserine in the cytosol. isotetradecanoyl-CDPdiacylglycerol-serine O-phosphatidyltransferase (EC 2.7.8.8), encoded by CCAN_RS04640.
- 2 H+ + Diisotetradecanoylphosphatidylserine ⇌ CO2 + Diisotetradecanoylphosphatidylethanolamine in the cytosol. isotetradecanoyl-phosphatidylserine decarboxylase (EC 4.1.1.65), encoded by CCAN_RS03500.
- CoA + 2 H+ + 15-methyl-hexa-decanoyl-ACP ⇌ fa11coa + ACP in the cytosol. 15-methyl-hexa-decanoyl-ACP:[acyl-carrier-protein] transferase (EC 2.3.1.0), encoded by CCAN_RS06610.
- fa11coa + 1-isoheptadecanoyl-sn-glycerol 3-phosphate → CoA + H+ + 1,2-diisoheptadecanoyl-sn-glycerol 3-phosphate in the cytosol. isoheptadecanoyl-1-acylglycerol-3-phosphate O-acyltransferase (EC 2.3.1.51), encoded by CCAN_RS09585 and CCAN_RS07265.
- CTP + 1,2-diisoheptadecanoyl-sn-glycerol 3-phosphate ⇌ PPi + H+ + CDP-1,2-diisoheptadecanoylglycerol in the cytosol. isoheptadecanoyl-phosphatidate cytidylyltransferase (EC 2.7.7.41), encoded by CCAN_RS03495.
- L-Serine + CDP-1,2-diisoheptadecanoylglycerol → CMP + 2 H+ + Diisoheptadecanoylphosphatidylserine in the cytosol. isoheptadecanoyl-CDPdiacylglycerol-serine O-phosphatidyltransferase (EC 2.7.8.8), encoded by CCAN_RS04640.
- 2 H+ + Diisoheptadecanoylphosphatidylserine ⇌ CO2 + Diisoheptadecanoylphosphatidylethanolamine in the cytosol. isoheptadecanoyl-phosphatidylserine decarboxylase (EC 4.1.1.65), encoded by CCAN_RS03500.
- Glycerol-3-phosphate + CDP-1,2-diisoheptadecanoylglycerol → CMP + Diisoheptadecanoylphosphatidylglycerophosphate in the cytosol. isoheptadecanoyl-CDPdiacylglycerol:sn-glycerol-3-phosphate 3-phosphatidyltransferase (EC 2.7.8.5), no gene assigned.
- H2O + Diisoheptadecanoylphosphatidylglycerophosphate → Phosphate + H+ + Diisoheptadecanoylphosphatidylglycerol in the cytosol. isoheptadecanoyl-Phosphatidylglycerophosphate phosphohydrolase (EC 3.1.3.27), no gene assigned.
- Glycerol-3-phosphate + fa11coa → CoA + 1-isoheptadecanoyl-sn-glycerol 3-phosphate in the cytosol. isoheptadecanoyl-glycerol-3-phosphate O-acyltransferase (EC 2.3.1.15), no gene assigned.
- Isovaleryl-CoA + ACP ⇌ CoA + H+ + isovaleryl-ACP in the cytosol. 3-methylbutanoyl-CoA:[acyl-carrier-protein] transferase (EC 2.3.1.0), encoded by CCAN_RS06610.
- Malonyl-acyl-carrierprotein- + isovaleryl-ACP → CO2 + ACP + 5-methyl-3-oxo-hexanoyl-ACP in the cytosol. 3-methylbutanoyl-ACP:malonyl-[acyl-carrier-protein] C-acyltransferase (decarboxylating) (EC 2.3.1.0), encoded by CCAN_RS00755 and CCAN_RS01055 and CCAN_RS02610 and CCAN_RS05185 and CCAN_RS01330.
- NADPH + H+ + 5-methyl-3-oxo-hexanoyl-ACP ⇌ NADP + 5-methyl-3-hydroxy-hexanoyl-ACP in the cytosol. 5-methyl-3-oxo-hexanoyl-ACP:NADP+ oxidoreductase (EC 1.1.1.0), encoded by CCAN_RS10005 and CCAN_RS06930.
- 5-methyl-3-hydroxy-hexanoyl-ACP → H2O + 5-methyl-trans-hex-2-enoyl-ACP in the cytosol. 5-methyl-3-hydroxy-hexanoyl-ACP hydro-lyase (EC 4.2.1.0), no gene assigned.
- NADH + H+ + 5-methyl-trans-hex-2-enoyl-ACP → NAD + 5-methyl-hexanoyl-ACP in the cytosol. 5-methyl-trans-hex-2-enoyl-ACP:NAD+ oxidoreductase (A-specific) (EC 1.3.1.0), no gene assigned.
- Malonyl-acyl-carrierprotein- + 5-methyl-hexanoyl-ACP → CO2 + ACP + 7-methyl-3-oxo-octanoyl-ACP in the cytosol. 5-methyl-hexanoyl-ACP:malonyl-[acyl-carrier-protein] C-acyltransferase (decarboxylating) (EC 2.3.1.0), encoded by CCAN_RS00755 and CCAN_RS01055 and CCAN_RS02610 and CCAN_RS05185 and CCAN_RS01330.
- NADPH + H+ + 7-methyl-3-oxo-octanoyl-ACP ⇌ NADP + 7-methyl-3-hydroxy-octanoyl-ACP in the cytosol. 7-methyl-3-oxo-octanoyl-ACP:NADP+ oxidoreductase (EC 1.1.1.0), encoded by CCAN_RS10005 and CCAN_RS06930.
- 7-methyl-3-hydroxy-octanoyl-ACP → H2O + 7-methyl-trans-oct-2-enoyl-ACP in the cytosol. 7-methyl-3-hydroxy-octanoyl-ACP hydro-lyase (EC 4.2.1.0), no gene assigned.
- NADH + H+ + 7-methyl-trans-oct-2-enoyl-ACP → NAD + 7-methyl-octanoyl-ACP in the cytosol. 7-methyl-trans-oct-2-enoyl-ACP:NAD+ oxidoreductase (A-specific) (EC 1.3.1.0), no gene assigned.
- Malonyl-acyl-carrierprotein- + 7-methyl-octanoyl-ACP → CO2 + ACP + 9-methyl-3-oxo-decanoyl-ACP in the cytosol. 7-methyl-octanoyl-ACP:malonyl-[acyl-carrier-protein] C-acyltransferase (decarboxylating) (EC 2.3.1.0), encoded by CCAN_RS00755 and CCAN_RS01055 and CCAN_RS02610 and CCAN_RS05185 and CCAN_RS01330.
- NADPH + H+ + 9-methyl-3-oxo-decanoyl-ACP ⇌ NADP + 9-methyl-3-hydroxy-decanoyl-ACP in the cytosol. 9-methyl-3-oxo-decanoyl-ACP:NADP+ oxidoreductase (EC 1.1.1.0), encoded by CCAN_RS10005 and CCAN_RS06930.
- 9-methyl-3-hydroxy-decanoyl-ACP → H2O + 9-methyl-trans-dec-2-enoyl-ACP in the cytosol. 9-methyl-3-hydroxy-decanoyl-ACP hydro-lyase (EC 4.2.1.0), no gene assigned.
- NADH + H+ + 9-methyl-trans-dec-2-enoyl-ACP → NAD + 9-methyl-decanoyl-ACP in the cytosol. 9-methyl-trans-dec-2-enoyl-ACP:NAD+ oxidoreductase (A-specific) (EC 1.3.1.0), no gene assigned.
- Malonyl-acyl-carrierprotein- + 9-methyl-decanoyl-ACP → CO2 + ACP + 11-methyl-3-oxo-dodecanoyl-ACP in the cytosol. 9-methyl-decanoyl-ACP:malonyl-[acyl-carrier-protein] C-acyltransferase (decarboxylating) (EC 2.3.1.0), encoded by CCAN_RS00755 and CCAN_RS01055 and CCAN_RS02610 and CCAN_RS05185 and CCAN_RS01330.
- NADPH + H+ + 11-methyl-3-oxo-dodecanoyl-ACP ⇌ NADP + 11-methyl-3-hydroxy-dodecanoyl-ACP in the cytosol. 11-methyl-3-oxo-dodecanoyl-ACP:NADP+ oxidoreductase (EC 1.1.1.0), encoded by CCAN_RS10005 and CCAN_RS06930.
- 11-methyl-3-hydroxy-dodecanoyl-ACP → H2O + 11-methyl-trans-dodec-2-enoyl-ACP in the cytosol. 11-methyl-3-hydroxy-dodecanoyl-ACP hydro-lyase (EC 4.2.1.0), no gene assigned.
- NADH + H+ + 11-methyl-trans-dodec-2-enoyl-ACP → NAD + 11-methyl-dodecanoyl-ACP in the cytosol. 11-methyl-trans-dodec-2-enoyl-ACP:NAD+ oxidoreductase (A-specific) (EC 1.3.1.0), no gene assigned.
- Malonyl-acyl-carrierprotein- + 11-methyl-dodecanoyl-ACP → CO2 + ACP + 13-methyl-3-oxo-tetra-decanoyl-ACP in the cytosol. 11-methyl-dodecanoyl-ACP:malonyl-[acyl-carrier-protein] C-acyltransferase (decarboxylating) (EC 2.3.1.0), encoded by CCAN_RS00755 and CCAN_RS01055 and CCAN_RS02610 and CCAN_RS05185 and CCAN_RS01330.
- NADPH + H+ + 13-methyl-3-oxo-tetra-decanoyl-ACP ⇌ NADP + 13-methyl-3-hydroxy-tetra-decanoyl-ACP in the cytosol. 13-methyl-3-oxo-tetra-decanoyl-ACP:NADP+ oxidoreductase (EC 1.1.1.0), encoded by CCAN_RS10005 and CCAN_RS06930.
- 13-methyl-3-hydroxy-tetra-decanoyl-ACP → H2O + 13-methyl-trans-tetra-dec-2-enoyl-ACP in the cytosol. 13-methyl-3-hydroxy-tetra-decanoyl-ACP hydro-lyase (EC 4.2.1.0), no gene assigned.
- NADH + H+ + 13-methyl-trans-tetra-dec-2-enoyl-ACP → NAD + 13-methyl-tetra-decanoyl-ACP in the cytosol. 13-methyl-trans-tetra-dec-2-enoyl-ACP:NAD+ oxidoreductase (A-specific) (EC 1.3.1.0), no gene assigned.
- Malonyl-acyl-carrierprotein- + 13-methyl-tetra-decanoyl-ACP → CO2 + ACP + 15-methyl-3-oxo-hexa-decanoyl-ACP in the cytosol. 13-methyl-tetra-decanoyl-ACP:malonyl-[acyl-carrier-protein] C-acyltransferase (decarboxylating) (EC 2.3.1.0), encoded by CCAN_RS00755 and CCAN_RS01055 and CCAN_RS02610 and CCAN_RS05185 and CCAN_RS01330.
- NADPH + H+ + 15-methyl-3-oxo-hexa-decanoyl-ACP ⇌ NADP + 15-methyl-3-hydroxy-hexa-decanoyl-ACP in the cytosol. 15-methyl-3-oxo-hexa-decanoyl-ACP:NADP+ oxidoreductase (EC 1.1.1.0), encoded by CCAN_RS10005 and CCAN_RS06930.
- 15-methyl-3-hydroxy-hexa-decanoyl-ACP → H2O + 15-methyl-trans-hexa-dec-2-enoyl-ACP in the cytosol. 15-methyl-3-hydroxy-hexa-decanoyl-ACP hydro-lyase (EC 4.2.1.0), no gene assigned.
- NADH + H+ + 15-methyl-trans-hexa-dec-2-enoyl-ACP → NAD + 15-methyl-hexa-decanoyl-ACP in the cytosol. 15-methyl-trans-hexa-dec-2-enoyl-ACP:NAD+ oxidoreductase (A-specific) (EC 1.3.1.0), no gene assigned.
- NADPH + H+ + 4-methyl-3-oxo-pentanoyl-ACP ⇌ NADP + 4-methyl-3-hydroxy-pentanoyl-ACP in the cytosol. 4-methyl-3-oxo-pentanoyl-ACP:NADP+ oxidoreductase (EC 1.1.1.0), encoded by CCAN_RS10005 and CCAN_RS06930.
- NADPH + H+ + 4-methyl-3-oxo-hexanoyl-ACP ⇌ NADP + 4-methyl-3-hydroxy-hexanoyl-ACP in the cytosol. 4-methyl-3-oxo-hexanoyl-ACP:NADP+ oxidoreductase (EC 1.1.1.0), encoded by CCAN_RS10005 and CCAN_RS06930.